Path2Models BMID000000140769: Isoquinoline alkaloid biosynthesis
Organism: Shigella flexneri 2a str. 2457T
2 reactions and 4 genes.
The model assigns no subsystems; reactions are grouped by the KEGG pathway of their KEGG reaction, so a group may be only a fragment of its pathway. Arrows are two-way because the pipeline did not curate directions.

1. L-tyrosine:2-oxoglutarate aminotransferase, EC 2.6.1.1, 2.6.1.5, 2.6.1.57, 2.6.1.9
   2-oxoglutarate + L-tyrosine zwitterion <-> 3-(4-hydroxyphenyl)pyruvate + L-glutamate  (intracellular)
   Genes: S0989 or S2204 or S3579 or MetaCyc_TYRB_MONOMER
   KEGG R00734

2. L-Tyrosine:oxygen oxidoreductase (deaminating), EC 1.4.3.2
   H(+) + H2O + dioxygen + L-tyrosine zwitterion <-> H(+) + NH4(+) + 3-(4-hydroxyphenyl)pyruvate + hydrogen peroxide  (intracellular)
   Genes: S0989 or S2204 or S3579
   KEGG R00729